Nitrogen metabolism in Acinetobacter baumannii NIPH 528
Subsystem of AGORA2 Acinetobacter baumannii NIPH 528, a genome-scale metabolic model of Acinetobacter baumannii NIPH 528, version 2.01. It holds 3 reactions and 2 genes.

1. nitrate reductase NADH, EC 1.7.1.1
   H+ + NADH + Nitrate → H2O + NAD+ + Nitrite  (cytosol)
   Genes: 1217636.3.2167_34.peg

2. nitrate reductase NADPH, EC 1.7.1.3
   H+ + NADPH + Nitrate → H2O + NADP+ + Nitrite  (cytosol)
   Genes: 1217636.3.2167_34.peg
   MetaNetX MNXR6576

3. Ureidoglycolate hydrolase, EC 3.5.3.19
   H2O + 2 H+ + (-)-Ureidoglycolate → CO2 + glyoxylate + 2 Ammonium  (cytosol)
   Genes: F916_RS21440
   MetaNetX MNXR84388

Genes: 1217636.3.2167_34.peg, F916_RS21440